One subsystem of lane121s003980_megahit (franciscozorrilla/soil_auxo), a genome-scale metabolic model of an organism or community that the file does not name: 5 reactions and 5 genes.
The model file names no subsystems; reactions are grouped by the subsystem or pathway that their identifiers have in BiGG, VMH, KEGG or MetaCyc, so a group may be only a fragment of its pathway.

reaction | equation | compartment | EC | gene rule | PMID
Butyryl-coA reductase (NADH) | Butanoyl-CoA + H+ + NADH -> Butanal + CoA + NAD+ | cytosol | 1.2.1.10, 1.2.1.57, 1.2.1.87 | - | -
R R  butanediol dehydrogenase | R R 2 3 Butanediol + NAD+ <-> R Acetoin + H+ + NADH | cytosol | 1.1.1.4 | k141_141_flag_1_multi_250_9676_len_185380_119 | -
Butyrate kinase | ATP + Butyrate (n-C4:0) <-> ADP + Butanoyl phosphate | cytosol | 2.7.2.7 | k141_137_flag_0_multi_243_9786_len_578528_513 | -
Phosphate butyryltransferase | Butanoyl-CoA + Phosphate <-> Butanoyl phosphate + CoA | cytosol | 2.3.1.19 | k141_137_flag_0_multi_243_9786_len_578528_515 or k141_16_flag_0_multi_265_9762_len_279124_112 | -
HCO3 equilibration reaction | CO2 + H2O <-> H+ + Bicarbonate | cytosol | 4.2.1.1 | k141_121_flag_0_multi_259_9317_len_91171_17 (can also be spontaneous) | -

Genes: k141_141_flag_1_multi_250_9676_len_185380_119, k141_137_flag_0_multi_243_9786_len_578528_513, k141_121_flag_0_multi_259_9317_len_91171_17, k141_137_flag_0_multi_243_9786_len_578528_515, k141_16_flag_0_multi_265_9762_len_279124_112

Subsystem: Butanoate metabolism